Glutathione metabolism in an organism or community that the file does not name
Subsystem of AalgeraePRA339 (maureencarey/paradigm), a genome-scale metabolic model of an organism or community that the file does not name. It holds 3 reactions and 1 gene.
The model file names no subsystems; reactions are grouped by the subsystem or pathway that their identifiers have in BiGG, VMH, KEGG or MetaCyc, so a group may be only a fragment of its pathway.

1. Glutathione peridoxase, EC 1.11.1.9
   2 Reduced glutathione + Hydrogen peroxide → Oxidized glutathione + 2 H2O  (cytoplasm)
   Genes: (H312_02018-t26_1-p1 and H312_02018-t26_1-p1) or H312_02018-t26_1-p1

2. Glutathione hydralase (periplasmic), EC 3.4.19.13
   Reduced glutathione + H2O → Cys Gly + L-Glutamate  (cytoplasm)

3. Glutathione peroxidase, EC 1.11.1.9
   2 Reduced glutathione + Hydrogen peroxide → Oxidized glutathione + 2 H2O  (extracellular)